KBase model GCF_001187785.1: Reactions with no subsystem (part 2 of 2)
Organism: Wenzhouxiangella marina
210 reactions and 184 genes.

- Malonyl-acyl-carrierprotein- + 4-methyl-hexanoyl-ACP → CO2 + ACP + 6-methyl-3-oxo-octanoyl-ACP in the cytosol. 4-methyl-hexanoyl-ACP:malonyl-[acyl-carrier-protein] C-acyltransferase (decarboxylating) (EC 2.3.1.0), encoded by WM2015_RS07950 and WM2015_RS07970.
- NADPH + H+ + 6-methyl-3-oxo-octanoyl-ACP ⇌ NADP + 6-methyl-3-hydroxy-octanoyl-ACP in the cytosol. 6-methyl-3-oxo-octanoyl-ACP:NADP+ oxidoreductase (EC 1.1.1.0), encoded by WM2015_RS15185 and WM2015_RS09110 and WM2015_RS10895 and WM2015_RS04875 and WM2015_RS07430 and WM2015_RS07960 and WM2015_RS14635.
- 6-methyl-3-hydroxy-octanoyl-ACP → H2O + 6-methyl-trans-oct-2-enoyl-ACP in the cytosol. 6-methyl-3-hydroxy-octanoyl-ACP hydro-lyase (EC 4.2.1.0), no gene assigned.
- NADH + H+ + 6-methyl-trans-oct-2-enoyl-ACP → NAD + 6-methyl-octanoyl-ACP in the cytosol. 6-methyl-trans-oct-2-enoyl-ACP:NAD+ oxidoreductase (A-specific) (EC 1.3.1.0), encoded by WM2015_RS06390.
- Malonyl-acyl-carrierprotein- + 6-methyl-octanoyl-ACP → CO2 + ACP + 8-methyl-3-oxo-decanoyl-ACP in the cytosol. 6-methyl-octanoyl-ACP:malonyl-[acyl-carrier-protein] C-acyltransferase (decarboxylating) (EC 2.3.1.0), encoded by WM2015_RS07950 and WM2015_RS07970.
- NADPH + H+ + 8-methyl-3-oxo-decanoyl-ACP ⇌ NADP + 8-methyl-3-hydroxy-decanoyl-ACP in the cytosol. 8-methyl-3-oxo-decanoyl-ACP:NADP+ oxidoreductase (EC 1.1.1.0), encoded by WM2015_RS15185 and WM2015_RS09110 and WM2015_RS10895 and WM2015_RS04875 and WM2015_RS07430 and WM2015_RS07960 and WM2015_RS14635.
- 8-methyl-3-hydroxy-decanoyl-ACP → H2O + 8-methyl-trans-dec-2-enoyl-ACP in the cytosol. 8-methyl-3-hydroxy-decanoyl-ACP hydro-lyase (EC 4.2.1.0), no gene assigned.
- NADH + H+ + 8-methyl-trans-dec-2-enoyl-ACP → NAD + 8-methyl-decanoyl-ACP in the cytosol. 8-methyl-trans-dec-2-enoyl-ACP:NAD+ oxidoreductase (A-specific) (EC 1.3.1.0), encoded by WM2015_RS06390.
- Malonyl-acyl-carrierprotein- + 8-methyl-decanoyl-ACP → CO2 + ACP + 10-methyl-3-oxo-dodecanoyl-ACP in the cytosol. 8-methyl-decanoyl-ACP:malonyl-[acyl-carrier-protein] C-acyltransferase (decarboxylating) (EC 2.3.1.0), encoded by WM2015_RS07950 and WM2015_RS07970.
- NADPH + H+ + 10-methyl-3-oxo-dodecanoyl-ACP ⇌ NADP + 10-methyl-3-hydroxy-dodecanoyl-ACP in the cytosol. 10-methyl-3-oxo-dodecanoyl-ACP:NADP+ oxidoreductase (EC 1.1.1.0), encoded by WM2015_RS15185 and WM2015_RS09110 and WM2015_RS07430 and WM2015_RS10895 and WM2015_RS04875 and WM2015_RS07960 and WM2015_RS14635.
- 10-methyl-3-hydroxy-dodecanoyl-ACP → H2O + 10-methyl-trans-dodec-2-enoyl-ACP in the cytosol. 10-methyl-3-hydroxy-dodecanoyl-ACP hydro-lyase (EC 4.2.1.0), no gene assigned.
- NADH + H+ + 10-methyl-trans-dodec-2-enoyl-ACP → NAD + 10-methyl-dodecanoyl-ACP in the cytosol. 10-methyl-trans-dodec-2-enoyl-ACP:NAD+ oxidoreductase (A-specific) (EC 1.3.1.0), encoded by WM2015_RS06390.
- Malonyl-acyl-carrierprotein- + 10-methyl-dodecanoyl-ACP → CO2 + ACP + 12-methyl-3-oxo-tetra-decanoyl-ACP in the cytosol. 10-methyl-dodecanoyl-ACP:malonyl-[acyl-carrier-protein] C-acyltransferase (decarboxylating) (EC 2.3.1.0), encoded by WM2015_RS07950 and WM2015_RS07970.
- NADPH + H+ + 12-methyl-3-oxo-tetra-decanoyl-ACP ⇌ NADP + 12-methyl-3-hydroxy-tetra-decanoyl-ACP in the cytosol. 12-methyl-3-oxo-tetra-decanoyl-ACP:NADP+ oxidoreductase (EC 1.1.1.0), encoded by WM2015_RS15185 and WM2015_RS09110 and WM2015_RS10895 and WM2015_RS04875 and WM2015_RS07430 and WM2015_RS07960 and WM2015_RS14635.
- 12-methyl-3-hydroxy-tetra-decanoyl-ACP → H2O + 12-methyl-trans-tetra-dec-2-enoyl-ACP in the cytosol. 12-methyl-3-hydroxy-tetra-decanoyl-ACP hydro-lyase (EC 4.2.1.0), no gene assigned.
- NADH + H+ + 12-methyl-trans-tetra-dec-2-enoyl-ACP → NAD + 12-methyl-tetra-decanoyl-ACP in the cytosol. 12-methyl-trans-tetra-dec-2-enoyl-ACP:NAD+ oxidoreductase (A-specific) (EC 1.3.1.0), encoded by WM2015_RS06390.
- Malonyl-acyl-carrierprotein- + 12-methyl-tetra-decanoyl-ACP → CO2 + ACP + 14-methyl-3-oxo-hexa-decanoyl-ACP in the cytosol. 12-methyl-tetra-decanoyl-ACP:malonyl-[acyl-carrier-protein] C-acyltransferase (decarboxylating) (EC 2.3.1.0), encoded by WM2015_RS07950 and WM2015_RS07970.
- NADPH + H+ + 14-methyl-3-oxo-hexa-decanoyl-ACP ⇌ NADP + 14-methyl-3-hydroxy-hexa-decanoyl-ACP in the cytosol. 14-methyl-3-oxo-hexa-decanoyl-ACP:NADP+ oxidoreductase (EC 1.1.1.0), encoded by WM2015_RS15185 and WM2015_RS09110 and WM2015_RS10895 and WM2015_RS04875 and WM2015_RS07430 and WM2015_RS07960 and WM2015_RS14635.
- 14-methyl-3-hydroxy-hexa-decanoyl-ACP → H2O + 14-methyl-trans-hexa-dec-2-enoyl-ACP in the cytosol. 14-methyl-3-hydroxy-hexa-decanoyl-ACP hydro-lyase (EC 4.2.1.0), no gene assigned.
- NADH + H+ + 14-methyl-trans-hexa-dec-2-enoyl-ACP → NAD + 14-methyl-hexa-decanoyl-ACP in the cytosol. 14-methyl-trans-hexa-dec-2-enoyl-ACP:NAD+ oxidoreductase (A-specific) (EC 1.3.1.0), encoded by WM2015_RS06390.
- 24 UDP-N-acetylglucosamine + Anteisoheptadecanoyllipoteichoic acid (n=24), linked, unsubstituted ⇌ 24 UDP + Anteisoheptadecanoyllipoteichoic acid (n=24), linked, N-acetyl-D-glucosamine in the cytosol. anteisoheptadecanoyl-lipoteichoic acid synthesis (n=24), linked, N-acetylglucosamine substituted (EC 2.7.8.-), encoded by WM2015_RS06715 and WM2015_RS12225.
- Citrate ⇌ Isocitrate in the cytosol. citrate hydroxymutase (EC 4.2.1.3), encoded by WM2015_RS05710 and WM2015_RS07120. KEGG R01324.
- → DNA replication in the cytosol. DNA replication, encoded by WM2015_RS10230 and WM2015_RS01565 and WM2015_RS02665 and WM2015_RS00005 and WM2015_RS01200 and WM2015_RS08345 and WM2015_RS14455 and WM2015_RS08355 and WM2015_RS01440 and WM2015_RS10930 and WM2015_RS07995 and WM2015_RS07685 and WM2015_RS00785 and WM2015_RS05335 and WM2015_RS08200 and WM2015_RS08380 and WM2015_RS02930 and WM2015_RS00010 and WM2015_RS00020.
- Isopentenyldiphosphate + all-trans-Heptaprenyl diphosphate → PPi + H+ + Farnesylfarnesylgeraniol in the cytosol. rxn12008 (EC 2.5.1.-), encoded by WM2015_RS10235. KEGG R05611.
- H2O + gly-asp-L ⇌ Glycine + L-Aspartate in the cytosol. aminopeptidase (EC 3.4.13.18), encoded by WM2015_RS03430 or WM2015_RS02340 or WM2015_RS12520 or WM2015_RS01965 or WM2015_RS12655 or WM2015_RS01965.
- H2O + Gly-Phe ⇌ Glycine + L-Phenylalanine in the cytosol. Gly-Phe aminopeptidase (EC 3.4.11.2), encoded by WM2015_RS03430 or WM2015_RS02340 or WM2015_RS12520 or WM2015_RS01965 or WM2015_RS12655 or WM2015_RS01965.
- H2O + L-alanylglycine ⇌ Glycine + L-Alanine in the cytosol. aminopeptidase (EC 3.4.13.18), encoded by WM2015_RS03430 or WM2015_RS02340 or WM2015_RS12520 or WM2015_RS01965 or WM2015_RS12655 or WM2015_RS01965.
- H2O + Gly-Tyr ⇌ Glycine + L-Tyrosine in the cytosol. Gly-Try aminopeptidase (EC 3.4.11.2), encoded by WM2015_RS03430 or WM2015_RS02340 or WM2015_RS12520 or WM2015_RS01965 or WM2015_RS12655 or WM2015_RS01965.
- H2O + Gly-Gln ⇌ Glycine + L-Glutamine in the cytosol. aminopeptidase (EC 3.4.13.18), encoded by WM2015_RS03430 or WM2015_RS02340 or WM2015_RS12520 or WM2015_RS01965 or WM2015_RS12655 or WM2015_RS01965.
- H2O + Gly-Cys ⇌ Glycine + L-Cysteine in the cytosol. Gly-Cys aminopeptidase (EC 3.4.11.2), encoded by WM2015_RS03430 or WM2015_RS02340 or WM2015_RS12520 or WM2015_RS01965 or WM2015_RS12655 or WM2015_RS01965.
- H2O + gly-glu-L ⇌ L-Glutamate + Glycine in the cytosol. methionyl aminopeptidase, encoded by WM2015_RS03430 or WM2015_RS02340 or WM2015_RS12520 or WM2015_RS01965 or WM2015_RS12655 or WM2015_RS01965.
- ATP + L-Glutamate + 10-Formyltetrahydrofolate → ADP + Phosphate + H+ + 10-Formyl-THF-L-glutamate in the cytosol. 10-Formyltetrahydrofolate:L-glutamate ligase (ADP-forming) (EC 6.3.2.12, 6.3.2.17), encoded by WM2015_RS10335. KEGG R01654.
- H2O + ala-L-glu-L ⇌ L-Glutamate + L-Alanine in the cytosol. methionyl aminopeptidase, encoded by WM2015_RS03430 or WM2015_RS02340 or WM2015_RS12520 or WM2015_RS01965 or WM2015_RS12655 or WM2015_RS01965.
- 2-Oxoglutarate + 4-Hydroxy-L-glutamate ⇌ L-Glutamate + 4-Hydroxy-2-oxoglutarate in the cytosol. 4-Hydroxy-L-glutamate:2-oxoglutarate aminotransferase (EC 2.6.1.23), encoded by WM2015_RS10955 and WM2015_RS09955 and WM2015_RS00510. KEGG R03266.
- L-Glutamate + H+ + L-3-Cyanoalanine → H2O + CO2 + gamma-Glutamyl-3-aminopropiononitrile in the cytosol. gamma-glutamyltranspeptidase family protein (EC 2.3.2.2), encoded by WM2015_RS11005 and WM2015_RS08270 and WM2015_RS01210.
- H2O + ala-L-Thr-L ⇌ L-Alanine + L-Threonine in the cytosol. methionyl aminopeptidase, encoded by WM2015_RS03430 or WM2015_RS02340 or WM2015_RS12520 or WM2015_RS01965 or WM2015_RS12655 or WM2015_RS01965.
- H2O + Ala-Gln ⇌ L-Alanine + L-Glutamine in the cytosol. aminopeptidase (EC 3.4.13.18), encoded by WM2015_RS03430 or WM2015_RS02340 or WM2015_RS12520 or WM2015_RS01965 or WM2015_RS12655 or WM2015_RS01965.
- H2O + ala-L-asp-L ⇌ L-Alanine + L-Aspartate in the cytosol. aminopeptidase (EC 3.4.13.18), encoded by WM2015_RS03430 or WM2015_RS02340 or WM2015_RS12520 or WM2015_RS01965 or WM2015_RS12655 or WM2015_RS01965.
- H2O + Ala-His ⇌ L-Alanine + L-Histidine in the cytosol. aminopeptidase (EC 3.4.13.18), encoded by WM2015_RS03430 or WM2015_RS02340 or WM2015_RS12520 or WM2015_RS01965 or WM2015_RS12655 or WM2015_RS01965.
- H2O + H+ + met-L-ala-L ⇌ L-Alanine + L-Methionine in the cytosol. methionyl aminopeptidase, encoded by WM2015_RS03430 or WM2015_RS02340 or WM2015_RS12520 or WM2015_RS01965 or WM2015_RS12655 or WM2015_RS01965.
- H2O + Gly-Met ⇌ Glycine + L-Methionine in the cytosol. aminopeptidase (EC 3.4.13.18), encoded by WM2015_RS03430 or WM2015_RS02340 or WM2015_RS12520 or WM2015_RS01965 or WM2015_RS12655 or WM2015_RS01965.
- H2O + Gly-Leu ⇌ Glycine + L-Leucine in the cytosol. Gly-Leu aminopeptidase (EC 3.4.11.2), encoded by WM2015_RS03430 or WM2015_RS02340 or WM2015_RS12520 or WM2015_RS01965 or WM2015_RS12655 or WM2015_RS01965.
- H2O + gly-asn-L ⇌ Glycine + L-Asparagine in the cytosol. methionyl aminopeptidase, encoded by WM2015_RS03430 or WM2015_RS02340 or WM2015_RS12520 or WM2015_RS01965 or WM2015_RS12655 or WM2015_RS01965.
- O2 + L-Phenylalanine + Tetrahydrobiopterin → L-Tyrosine + 4a-Hydroxytetrahydrobiopterin in the cytosol. L-phenylalanine,tetrahydrobiopterin:oxygen oxidoreductase(4-hydroxylating) (EC 1.14.16.1), encoded by WM2015_RS08970. KEGG R07211.
- 4a-Hydroxytetrahydrobiopterin ⇌ H2O + Dihydrobiopterin in the cytosol. 4a-hydroxytetrahydrobiopterin hydro-lyase (EC 4.2.1.96), encoded by WM2015_RS08975. KEGG R04734.
- NAD + TTP ⇌ NADP + H+ + dTDP in the cytosol. NAD kinase (dTTP) (EC 2.7.1.23), encoded by WM2015_RS06950.
- 24 UDP-N-acetylglucosamine + Palmitoyllipoteichoic acid (n=24), linked, unsubstituted ⇌ 24 UDP + Palmitoyllipoteichoic acid (n=24), linked, N-acetyl-D-glucosamine in the cytosol. palmitoyl-lipoteichoic acid synthesis (n=24), linked, N-acetylglucosamine substituted (EC 2.7.8.-), encoded by WM2015_RS06715 and WM2015_RS12225.
- H2O + gly-pro-L → Glycine + L-Proline in the cytosol. methionyl aminopeptidase, encoded by WM2015_RS03430 or WM2015_RS02340 or WM2015_RS12520 or WM2015_RS01965 or WM2015_RS12655 or WM2015_RS01965.
- O2 + 2 2-Methylbutyryl-CoA ⇌ 2 H2O + 2 Tiglyl-CoA in the cytosol. (S)-2-methylbutanoyl-CoA:oxygen 2,3-oxidoreductase (EC 1.3.99.2), encoded by WM2015_RS12835 and WM2015_RS09700 and WM2015_RS06940.
- ATP + CoA + fa4 → PPi + AMP + fa4coa in the cytosol. FACOAL150(anteiso) (EC 6.2.1.3), encoded by WM2015_RS08010 and WM2015_RS07535.
- 24 UDP-N-acetylglucosamine + Anteisopentadecanoyllipoteichoic acid (n=24), linked, unsubstituted ⇌ 24 UDP + Anteisopentadecanoyllipoteichoic acid (n=24), linked, N-acetyl-D-glucosamine in the cytosol. anteisopentadecanoyl-lipoteichoic acid synthesis (n=24), linked, N-acetylglucosamine substituted (EC 2.7.8.-), encoded by WM2015_RS06715 and WM2015_RS12225.
- ATP + H2CO3 + AIR → ADP + Phosphate + H+ + 5'-Phosphoribosyl-4-carboxy-5-aminoimidazole in the cytosol. NCAIR synthetase and NCAIR mutase, encoded by WM2015_RS06460 and WM2015_RS06455.
- NADH + H+ + 14-methyl-trans-pentadec-2-enoyl-ACP → NAD + 14-methyl-pentadecanoyl-ACP in the cytosol. 14-methyl-trans-pentadec-2-enoyl-ACP:NAD+ oxidoreductase (A-specific) (EC 1.3.1.0), encoded by WM2015_RS06390.
- Acetyl-CoA + Carboxybiotin-carboxyl-carrier protein → Malonyl-CoA + Holo-[carboxylase] in the cytosol. Acetyl-CoA:carbon-dioxide ligase (ADP-forming) (EC 6.4.1.2), encoded by WM2015_RS08680 and WM2015_RS10340. KEGG R04386.
- NADH + H+ + 10-methyl-trans-undec-2-enoyl-ACP → NAD + 10-methyl-undecanoyl-ACP in the cytosol. 10-methyl-trans-undec-2-enoyl-ACP:NAD+ oxidoreductase (A-specific) (EC 1.3.1.0), encoded by WM2015_RS06390.
- Malonyl-acyl-carrierprotein- + 10-methyl-undecanoyl-ACP → CO2 + ACP + 12-methyl-3-oxo-tridecanoyl-ACP in the cytosol. 10-methyl-undecanoyl-ACP:malonyl-[acyl-carrier-protein] C-acyltransferase (decarboxylating) (EC 2.3.1.0), encoded by WM2015_RS07950 and WM2015_RS07970.
- NADPH + H+ + 12-methyl-3-oxo-tridecanoyl-ACP ⇌ NADP + 12-methyl-3-hydroxy-tridecanoyl-ACP in the cytosol. 12-methyl-3-oxo-tridecanoyl-ACP:NADP+ oxidoreductase (EC 1.1.1.0), encoded by WM2015_RS15185 and WM2015_RS09110 and WM2015_RS10895 and WM2015_RS04875 and WM2015_RS07430 and WM2015_RS07960 and WM2015_RS14635.
- NADH + H+ + 6-methyl-trans-hept-2-enoyl-ACP → NAD + 6-methyl-heptanoyl-ACP in the cytosol. 6-methyl-trans-hept-2-enoyl-ACP:NAD+ oxidoreductase (A-specific) (EC 1.3.1.0), encoded by WM2015_RS06390.
- Malonyl-acyl-carrierprotein- + 6-methyl-heptanoyl-ACP → CO2 + ACP + 8-methyl-3-oxo-nonanoyl-ACP in the cytosol. 6-methyl-heptanoyl-ACP:malonyl-[acyl-carrier-protein] C-acyltransferase (decarboxylating) (EC 2.3.1.0), encoded by WM2015_RS07950 and WM2015_RS07970.
- NADPH + H+ + 8-methyl-3-oxo-nonanoyl-ACP ⇌ NADP + 8-methyl-3-hydroxy-nonanoyl-ACP in the cytosol. 8-methyl-3-oxo-nonanoyl-ACP:NADP+ oxidoreductase (EC 1.1.1.0), encoded by WM2015_RS15185 and WM2015_RS09110 and WM2015_RS07430 and WM2015_RS10895 and WM2015_RS04875 and WM2015_RS07960 and WM2015_RS14635.
- H+ + dATP + GMP ⇌ GDP + dADP in the cytosol. guanylate kinase (GMP:dATP), encoded by WM2015_RS01290.
- → RNA transcription in the cytosol. RNA transcription, encoded by WM2015_RS12930 and WM2015_RS11460 and WM2015_RS12340 and WM2015_RS08245 and WM2015_RS11650 and WM2015_RS15450 and WM2015_RS01445 and WM2015_RS01740 and WM2015_RS10490 and WM2015_RS11655.
- O2 + 4 H+ + 4 Cytochrome c2+ ⇌ 2 H2O + 4 Cytochrome c3+ in the cytosol. Ferrocytochrome-c:oxygen oxidoreductase (EC 1.7.2.1, 1.9.3.1), encoded by WM2015_RS08045 or WM2015_RS13890 or WM2015_RS08040 or WM2015_RS13885 or WM2015_RS13880 or WM2015_RS08030. KEGG R00081.
- H2O + NAD + Aminoacetaldehyde → NADH + Glycine + 2 H+ in the cytosol. aldehyde dehydrogenase (aminoacetaldehyde, NAD), encoded by WM2015_RS10030.
- H2O + Ala-Leu → L-Alanine + L-Leucine in the cytosol. aminopeptidase (EC 3.4.13.18), encoded by WM2015_RS03430 or WM2015_RS02340 or WM2015_RS12520 or WM2015_RS01965 or WM2015_RS12655 or WM2015_RS01965.
- ATP + CoA + fa12 → PPi + AMP + fa12coa in the cytosol. FACOAL170(anteiso) (EC 6.2.1.3), encoded by WM2015_RS08010 and WM2015_RS07535.
- O2 + 2-Octaprenyl-6-methoxyphenol → H2O + 2-Octaprenyl-6-methoxy-1,4-benzoquinone in the cytosol. 2-octaprenyl-6-methoxyphenol hydroxylase, encoded by WM2015_RS05230.
- → Protein biosynthesis in the cytosol. Protein biosynthesis, encoded by WM2015_RS05565 and WM2015_RS11670 and WM2015_RS11745 and WM2015_RS00885 and WM2015_RS09490 and WM2015_RS06880 and WM2015_RS07455 and WM2015_RS11575 and WM2015_RS11605 and WM2015_RS11500 and WM2015_RS11590 and WM2015_RS11660 and WM2015_RS11545 and WM2015_RS08450 and WM2015_RS11610 and WM2015_RS07225 and WM2015_RS07870 and WM2015_RS08455 and WM2015_RS02330 and WM2015_RS11565 and WM2015_RS08685 and WM2015_RS06665 and WM2015_RS00030 and WM2015_RS11535 and WM2015_RS01430 and WM2015_RS02920 and WM2015_RS11665 and WM2015_RS07460 and WM2015_RS11505 and WM2015_RS10100 and WM2015_RS08445 and WM2015_RS11465 and WM2015_RS11515 and WM2015_RS03355 and WM2015_RS11470 and WM2015_RS11480 and WM2015_RS11560 and WM2015_RS02210 and WM2015_RS11490 and WM2015_RS11475 and WM2015_RS08240 and WM2015_RS11525 and WM2015_RS08255 and WM2015_RS10880 and WM2015_RS03360 and WM2015_RS07940 and WM2015_RS11580 and WM2015_RS07645 and WM2015_RS07435 and WM2015_RS11570 and WM2015_RS11585 and WM2015_RS11555 and WM2015_RS11520 and WM2015_RS08460 and WM2015_RS11495 and WM2015_RS11510 and WM2015_RS11530 and WM2015_RS11540 and WM2015_RS02550 and WM2015_RS00035 and WM2015_RS14960 and WM2015_RS07450 and WM2015_RS05490 and WM2015_RS15455 and WM2015_RS11550 and WM2015_RS01590 and WM2015_RS11455 and WM2015_RS10105 and WM2015_RS08470 and WM2015_RS00565 and WM2015_RS06545 and WM2015_RS00570 and WM2015_RS01215.
- H2O + Adenosine 3-5-bisphosphate → Phosphate + AMP in the cytosol. Adenosine 3',5'-bisphosphate 3'-phosphohydrolase (EC 3.1.3.7), encoded by WM2015_RS02630. KEGG R00188.
- hexadecanoyl-acp + Malonyl-acyl-carrierprotein- → CO2 + ACP + 3-Oxooctodecanoyl-ACP in the cytosol. 3-Oxooctodecanoyl-ACP:malonyl-[acyl-carrier-protein] C-acyltransferase (decarboxylating) (EC 2.3.1.0), encoded by WM2015_RS07950 and WM2015_RS07970.
- NADPH + H+ + 3-Oxooctodecanoyl-ACP ⇌ NADP + 3-Hydroxyoctodecanoyl-ACP in the cytosol. 3-Hydroxyoctodecanoyl-ACP:NADP+ oxidoreductase (EC 1.1.1.0), encoded by WM2015_RS15185 and WM2015_RS09110 and WM2015_RS07430 and WM2015_RS10895 and WM2015_RS04875 and WM2015_RS07960 and WM2015_RS14635.
- 24 UDP-N-acetylglucosamine + Isopentadecanoyllipoteichoic acid (n=24), linked, unsubstituted ⇌ 24 UDP + Isopentadecanoyllipoteichoic acid (n=24), linked, N-acetyl-D-glucosamine in the cytosol. isopentadecanoyl-lipoteichoic acid synthesis (n=24), linked, N-acetylglucosamine substituted (EC 2.7.8.-), encoded by WM2015_RS06715 and WM2015_RS12225.
- H2O + 5-Hydroxyisourate → CO2 + H+ + (R)-Allantoin in the cytosol. rxn04132, no gene assigned. KEGG R06063.
- D-mannose-6-phosphate ⇌ D-fructose-6-phosphate in the cytosol. D-mannose-6-phosphate aldose-ketose-isomerase (EC 5.3.1.8), encoded by WM2015_RS10205 and WM2015_RS06890. KEGG R00772.
- D-glucose-6-phosphate ⇌ D-fructose-6-phosphate in the cytosol. D-glucose-6-phosphate aldose-ketose-isomerase (EC 5.3.1.9), encoded by WM2015_RS02895. KEGG R00771.
- 24 UDP-N-acetylglucosamine + Isoheptadecanoyllipoteichoic acid (n=24), linked, unsubstituted ⇌ 24 UDP + Isoheptadecanoyllipoteichoic acid (n=24), linked, N-acetyl-D-glucosamine in the cytosol. isoheptadecanoyl-lipoteichoic acid synthesis (n=24), linked, N-acetylglucosamine substituted (EC 2.7.8.-), encoded by WM2015_RS06715 and WM2015_RS12225.
- ATP + CoA + fa1 → PPi + AMP + fa1coa in the cytosol. FACOAL140(ISO) (EC 6.2.1.3), encoded by WM2015_RS08010 and WM2015_RS07535.
- Quinol + 2 NO ⇌ H2O + Chinone + Nitrous oxide in the cytosol. Nitrous-oxide:(acceptor) oxidoreductase (NO-forming) (EC 1.7.99.7), encoded by WM2015_RS13030.
- NADH + H+ + 4-methyl-trans-pent-2-enoyl-ACP → NAD + 4-methyl-pentanoyl-ACP in the cytosol. 4-methyl-trans-pent-2-enoyl-ACP:NAD+ oxidoreductase (A-specific) (EC 1.3.1.0), encoded by WM2015_RS06390.
- Malonyl-acyl-carrierprotein- + 4-methyl-pentanoyl-ACP → CO2 + ACP + 6-methyl-3-oxo-heptanoyl-ACP in the cytosol. 4-methyl-pentanoyl-ACP:malonyl-[acyl-carrier-protein] C-acyltransferase (decarboxylating) (EC 2.3.1.0), encoded by WM2015_RS07950 and WM2015_RS07970.
- NADPH + H+ + 6-methyl-3-oxo-heptanoyl-ACP ⇌ NADP + 6-methyl-3-hydroxy-heptanoyl-ACP in the cytosol. 6-methyl-3-oxo-heptanoyl-ACP:NADP+ oxidoreductase (EC 1.1.1.0), encoded by WM2015_RS15185 and WM2015_RS09110 and WM2015_RS07430 and WM2015_RS10895 and WM2015_RS04875 and WM2015_RS07960 and WM2015_RS14635.
- NADH + H+ + 12-methyl-trans-tridec-2-enoyl-ACP → NAD + 12-methyl-tridecanoyl-ACP in the cytosol. 12-methyl-trans-tridec-2-enoyl-ACP:NAD+ oxidoreductase (A-specific) (EC 1.3.1.0), encoded by WM2015_RS06390.
- Malonyl-acyl-carrierprotein- + 12-methyl-tridecanoyl-ACP → CO2 + ACP + 14-methyl-3-oxo-pentadecanoyl-ACP in the cytosol. 12-methyl-tridecanoyl-ACP:malonyl-[acyl-carrier-protein] C-acyltransferase (decarboxylating) (EC 2.3.1.0), encoded by WM2015_RS07950 and WM2015_RS07970.
- NADPH + H+ + 14-methyl-3-oxo-pentadecanoyl-ACP ⇌ NADP + 14-methyl-3-hydroxy-pentadecanoyl-ACP in the cytosol. 14-methyl-3-oxo-pentadecanoyl-ACP:NADP+ oxidoreductase (EC 1.1.1.0), encoded by WM2015_RS15185 and WM2015_RS09110 and WM2015_RS07430 and WM2015_RS10895 and WM2015_RS04875 and WM2015_RS07960 and WM2015_RS14635.
- H2O + Glycerone-phosphate → Phosphate + Glycerone in the cytosol. Glycerone phosphate phosphohydrolase (alkaline optimum) (EC 3.1.3.1, 3.1.3.2), encoded by WM2015_RS12450 and WM2015_RS00175 and WM2015_RS12985. KEGG R01010.
- H+ + Glycerol-3-phosphate + Palmitoyl-CoA → CoA + 1-hexadecanoyl-sn-glycerol 3-phosphate in the cytosol. glycerol-3-phosphate: acyl-coa acyltransferase (16:0) (EC 2.3.1.15), encoded by WM2015_RS00770 or (WM2015_RS14210 and WM2015_RS07945).
- Palmitoyl-CoA + 1-hexadecanoyl-sn-glycerol 3-phosphate → CoA + 1,2-dihexadecanoyl-sn-glycerol 3-phosphate in the cytosol. palmitoyl-1-acylglycerol-3-phosphate O-acyltransferase (EC 2.3.1.51), encoded by WM2015_RS07265 and WM2015_RS03305.
- ATP + CoA + fa11 → PPi + AMP + fa11coa in the cytosol. FACOAL170(ISO) (EC 6.2.1.3), encoded by WM2015_RS08010 and WM2015_RS07535.
- 24 UDP-N-acetylglucosamine + Stearoyllipoteichoic acid (n=24), linked, unsubstituted ⇌ 24 UDP + Stearoyllipoteichoic acid (n=24), linked, N-acetyl-D-glucosamine in the cytosol. stearoyl-lipoteichoic acid synthesis (n=24), linked, N-acetylglucosamine substituted (EC 2.7.8.-), encoded by WM2015_RS06715 and WM2015_RS12225.
- ATP + CoA + fa3 → PPi + AMP + fa3coa in the cytosol. FACOAL150(ISO) (EC 6.2.1.3), encoded by WM2015_RS08010 and WM2015_RS07535.
- NAD + Dihydrolipoamide ⇌ NADH + H+ + Lipoamide in the cytosol. Dihydrolipoamide:NAD+ oxidoreductase (EC 1.8.1.4), encoded by WM2015_RS00240 or WM2015_RS07750 or WM2015_RS13225. KEGG R01698.
- 24 UDP-N-acetylglucosamine + Isohexadecanoyllipoteichoic acid (n=24), linked, unsubstituted ⇌ 24 UDP + Isohexadecanoyllipoteichoic acid (n=24), linked, N-acetyl-D-glucosamine in the cytosol. isohexadecanoyl-lipoteichoic acid synthesis (n=24), linked, N-acetylglucosamine substituted (EC 2.7.8.-), encoded by WM2015_RS06715 and WM2015_RS12225.
- NADH + H+ + 8-methyl-trans-non-2-enoyl-ACP → NAD + 8-methyl-nonanoyl-ACP in the cytosol. 8-methyl-trans-non-2-enoyl-ACP:NAD+ oxidoreductase (A-specific) (EC 1.3.1.0), encoded by WM2015_RS06390.
- Malonyl-acyl-carrierprotein- + 8-methyl-nonanoyl-ACP → CO2 + ACP + 10-methyl-3-oxo-undecanoyl-ACP in the cytosol. 8-methyl-nonanoyl-ACP:malonyl-[acyl-carrier-protein] C-acyltransferase (decarboxylating) (EC 2.3.1.0), encoded by WM2015_RS07950 and WM2015_RS07970.
- NADPH + H+ + 10-methyl-3-oxo-undecanoyl-ACP ⇌ NADP + 10-methyl-3-hydroxy-undecanoyl-ACP in the cytosol. 10-methyl-3-oxo-undecanoyl-ACP:NADP+ oxidoreductase (EC 1.1.1.0), encoded by WM2015_RS15185 and WM2015_RS09110 and WM2015_RS10895 and WM2015_RS04875 and WM2015_RS07430 and WM2015_RS07960 and WM2015_RS14635.
- H2O + 5-Hydroxyisourate → CO2 + H+ + Allantoin in the cytosol. rxn04133, no gene assigned. KEGG R06064.
- H2O + Acetamide → NH3 + Acetate in the cytosol. Acetamide amidohydrolase (EC 3.5.1.4), encoded by WM2015_RS09000. KEGG R00321.
- 24 UDP-N-acetylglucosamine + Myristoyllipoteichoic acid (n=24), linked, unsubstituted ⇌ 24 UDP + Myristoyllipoteichoic acid (n=24), linked, N-acetyl-D-glucosamine in the cytosol. myristoyl-lipoteichoic acid synthesis (n=24), linked, N-acetylglucosamine substituted (EC 2.7.8.-), encoded by WM2015_RS06715 and WM2015_RS12225.
- NADP + Protein dithiol ⇌ NADPH + H+ + Protein disulfide in the cytosol. protein-dithiol:NADP+ oxidoreductase (EC 1.8.1.8), encoded by WM2015_RS00145 and WM2015_RS01790. KEGG R03914.
- NADH + H+ + trans-Octodec-2-enoyl-ACP → NAD + Octodecanoyl-ACP in the cytosol. trans-Octodec-2-enoyl-ACP:NAD+ oxidoreductase (A-specific) (EC 1.3.1.0), encoded by WM2015_RS06390.
- 24 UDP-N-acetylglucosamine + Isotetradecanoyllipoteichoic acid (n=24), linked, unsubstituted ⇌ 24 UDP + Isotetradecanoyllipoteichoic acid (n=24), linked, N-acetyl-D-glucosamine in the cytosol. isotetradecanoyl-lipoteichoic acid synthesis (n=24), linked, N-acetylglucosamine substituted (EC 2.7.8.-), encoded by WM2015_RS06715 and WM2015_RS12225.
- 2-Oxoglutarate + H+ + Isochorismate → CO2 + Pyruvate + SHCHC in the cytosol. menaquinone biosynthesis protein-related (EC 2.5.1.64, 4.1.1.71, 4.1.3.-), no gene assigned.
- Butyryl-CoA → Isobutyryl-CoA in the cytosol. 2-Methylpropanoyl-CoA CoA-carbonylmutase (EC 5.4.99.13), no gene assigned. KEGG R01181.
- O2 + 2 Isobutyryl-CoA → 2 H2O + 2 Methacrylyl-CoA in the cytosol. 2-Methylpropanoyl-CoA:oxygen 2,3-oxidoreductase (EC 1.3.99.2), encoded by WM2015_RS12835 and WM2015_RS09700 and WM2015_RS06940.
- H2O + trdox + Peptide-L-methionine ⇌ trdrd + Peptide-L-methionine (R)-S-oxide in the cytosol. peptide-methionine:thioredoxin-disulfide S-oxidoreductase (EC 1.8.4.12), encoded by WM2015_RS02660 and WM2015_RS01410. KEGG R07607.
- H2O2 + trdrd → 2 H2O + trdox in the cytosol. hydrogen peroxide reductase (thioredoxin) (EC 1.11.1.-), encoded by WM2015_RS09595.